Oxford Tomato Core Model (taritkonuntakiet/dphil-fba-models): glucose and glucose-1-phosphate degradation
Organism: an organism or community that the file does not name
4 reactions.

1. PHOSPHOGLUCMUT-RXN:|Phosphoglucomutase|, EC 5.4.2.2
   GLC-1-P <-> GLC-6-P  (plastid)

2. PHOSPHOGLUCMUT-RXN:|Phosphoglucomutase|, EC 5.4.2.2
   GLC-1-P <-> GLC-6-P  (cytoplasm)

3. GLUCOKIN-RXN:Glucokinase, EC 2.7.1.2
   0.65 ATP + beta-D-Glucose + 0.35 aATP -> GLC-6-P + 0.85 H+ + 0.5 aADP + 0.5 ADP  (cytoplasm)

4. GLUCOKIN-RXN:Glucokinase, EC 2.7.1.2
   0.1 aATP + 0.9 ATP + beta-D-Glucose -> 0.9 H+ + 0.8 ADP + 0.2 aADP + GLC-6-P  (plastid)